# De Novo Triacylglycerol Biosynthesis TG(20:3(8Z,11Z,14Z)/24:1(15Z)/24:1(15Z)) (SMP0068039, PW069049)

Organism: Mus musculus
Category: Metabolic

## Description
A triglyceride (TG, triacylglycerol, TAG, or triacylglyceride) is an ester derived from glycerol and three fatty acids. Triglycerides are the main constituents of body fat in humans and other animals, as well as vegetable fat. They are also present in the blood to enable the bidirectional transference of adipose fat and blood glucose from the liver, and are a major component of human skin oils (Wikipedia). De novo biosynthesis of triglycerides is also known as the phosphatidic acid pathway, and it is mainly associated with the liver and adipose tissue. All membrane-localized enzymes are coloured dark green in the image. First, dihydroxyacetone phosphate (or glycerone phosphate) from glycolysis is used by the cytosolic enzyme glycerol-3-phosphate dehydrogenase [NAD(+)] to synthesize sn-glycerol 3-phosphate. Second, the mitochondrial outer membrane enzyme glycerol-3-phosphate acyltransferase esterifies an acyl-group to the sn-1 position of sn-glycerol 3-phosphate to form 1-acyl-sn-glycerol 3-phosphate (lysophosphatidic acid or LPA). The next three steps are localized to the endoplasmic reticulum membrane. The enzyme 1-acyl-sn-glycerol-3-phosphate acyltransferase converts LPA into phosphatidic acid (1,2-diacyl-sn-glycerol 3-phosphate) by esterifying an acyl-group to the sn-2 position of the glycerol backbone. Next, magnesium-dependent phosphatidate phosphatase catalyzes the conversion of phosphatidic acid into diacylglycerol. Last, the enzyme diacylglycerol O-acyltransferase synthesizes triacylglycerol from diacylglycerol and a fatty acyl-CoA.

## Reactions and transport
1. NADH + Dihydroxyacetone phosphate + Hydrogen Ion => NAD + Glycerol 3-phosphate; catalysed by Glycerol-3-phosphate dehydrogenase [NAD(+)], cytoplasmic (Gpd1)
2. Dihomo-gamma-Linolenoyl-CoA + Glycerol 3-phosphate => Coenzyme A + LPA(20:3(8Z,11Z,14Z)/0:0); catalysed by Glycerol-3-phosphate acyltransferase 1, mitochondrial (Gpam)
3. Transport: LPA(20:3(8Z,11Z,14Z)/0:0) [Mitochondrial Outer Membrane] => LPA(20:3(8Z,11Z,14Z)/0:0) [Endoplasmic Reticulum Membrane]
4. Nervonoyl-CoA + LPA(20:3(8Z,11Z,14Z)/0:0) => Coenzyme A + PA(20:3(8Z,11Z,14Z)/24:1(15Z)); catalysed by 1-acyl-sn-glycerol-3-phosphate acyltransferase beta (Agpat2)
5. PA(20:3(8Z,11Z,14Z)/24:1(15Z)) + Water => DG(20:3(8Z,11Z,14Z)/24:1(15Z)/0:0) + Phosphate; catalysed by Phosphatidate phosphatase LPIN1 (Lpin1)
6. Nervonoyl-CoA + DG(20:3(8Z,11Z,14Z)/24:1(15Z)/0:0) => Coenzyme A + TG(20:3(8Z,11Z,14Z)/24:1(15Z)/24:1(15Z)); catalysed by Diacylglycerol O-acyltransferase 1 (Dgat1)

## Linked pathways
Glycolysis via Dihydroxyacetone phosphate

## Proteins
Diacylglycerol O-acyltransferase 1 (Dgat1, Q9Z2A7); Glycerol-3-phosphate acyltransferase 1, mitochondrial (Gpam, Q61586); Phosphatidate phosphatase LPIN1 (Lpin1, Q91ZP3); 1-acyl-sn-glycerol-3-phosphate acyltransferase beta (Agpat2, Q8K3K7); Glycerol-3-phosphate dehydrogenase [NAD(+)], cytoplasmic (Gpd1, P13707)

## Metabolites
Coenzyme A; DG(20:3(8Z,11Z,14Z)/24:1(15Z)/0:0); Dihomo-gamma-Linolenoyl-CoA; Dihydroxyacetone phosphate; Glycerol 3-phosphate; Hydrogen Ion; LPA(20:3(8Z,11Z,14Z)/0:0); NAD; NADH; Nervonoyl-CoA; PA(20:3(8Z,11Z,14Z)/24:1(15Z)); Phosphate; TG(20:3(8Z,11Z,14Z)/24:1(15Z)/24:1(15Z)); Water